Pathway: Biosynthesis of cofactors - Musicola paradisiaca (part 1 of 2)
KEGG pathway dda01240
Organism: Musicola paradisiaca (Prokaryotes > Bacteria > Enterobacteria > Musicola)
Derived from the reference map by orthology, which does not show that the pathway is active here.
Class: Pathway map

Heme biosynthesis, plants and bacteria, glutamate => heme (module M00121, complete in this genome)
1. L-Glutamate => L-Glutamyl-tRNA(Glu). tRNA(Glu) + L-Glutamate + ATP <=> L-Glutamyl-tRNA(Glu) + Diphosphate + AMP (R05578, EC 6.1.1.17). Catalysed by glutamyl-tRNA synthetase: Dd703_2798.
2. L-Glutamyl-tRNA(Glu) => (S)-4-Amino-5-oxopentanoate. L-Glutamyl-tRNA(Glu) + NADPH + H+ <=> (S)-4-Amino-5-oxopentanoate + tRNA(Glu) + NADP+ (R04109, EC 1.2.1.70). Catalysed by glutamyl-tRNA reductase: Dd703_1855.
3. (S)-4-Amino-5-oxopentanoate => 5-Aminolevulinate. 5-Aminolevulinate <=> (S)-4-Amino-5-oxopentanoate (R02272, EC 5.4.3.8). Catalysed by glutamate-1-semialdehyde 2,1-aminomutase: Dd703_2811.
4. 5-Aminolevulinate => Porphobilinogen. 2 5-Aminolevulinate <=> Porphobilinogen + 2 H2O (R00036, EC 4.2.1.24). Catalysed by porphobilinogen synthase: Dd703_3756.
5. Porphobilinogen => Hydroxymethylbilane. 4 Porphobilinogen + H2O <=> Hydroxymethylbilane + 4 Ammonia (R00084, EC 2.5.1.61). Catalysed by hydroxymethylbilane synthase: Dd703_0228.
6. Hydroxymethylbilane => Uroporphyrinogen III. Hydroxymethylbilane <=> Uroporphyrinogen III + H2O (R03165, EC 4.2.1.75). Catalysed by uroporphyrinogen-III synthase: Dd703_0227.
7. Uroporphyrinogen III => Coproporphyrinogen III. Uroporphyrinogen III <=> Coproporphyrinogen III + 4 CO2 (R03197, EC 4.1.1.37). Catalysed by uroporphyrinogen decarboxylase: Dd703_3713.
8. Coproporphyrinogen III => Protoporphyrinogen IX. Coproporphyrinogen III + Oxygen <=> Protoporphyrinogen IX + 2 CO2 + 2 H2O (R03220, EC 1.3.3.3). Catalysed by coproporphyrinogen III oxidase: Dd703_3211. Alternatively: Coproporphyrinogen III + 2 S-Adenosyl-L-methionine <=> Protoporphyrinogen IX + 2 CO2 + 2 L-Methionine + 2 5'-Deoxyadenosine (R06895, EC 1.3.98.3). Catalysed by oxygen-independent coproporphyrinogen III oxidase: Dd703_3964.
9. Protoporphyrinogen IX => Protoporphyrin. Protoporphyrinogen IX + 3 Quinone <=> Protoporphyrin + 3 Hydroquinone (R09489, EC 1.3.5.3). Catalysed by menaquinone-dependent protoporphyrinogen oxidase: Dd703_3743.
10. Protoporphyrin => Heme. Protoporphyrin + Fe2+ <=> Heme + 2 H+ (R00310, EC 4.98.1.1). Catalysed by protoporphyrin/coproporphyrin ferrochelatase: Dd703_1025.

Pimeloyl-ACP biosynthesis, BioC-BioH pathway, malonyl-ACP => pimeloyl-ACP (module M00572, complete in this genome)
1. Malonyl-[acyl-carrier protein] => Malonyl-[acp] methyl ester. S-Adenosyl-L-methionine + Malonyl-[acyl-carrier protein] <=> S-Adenosyl-L-homocysteine + Malonyl-[acp] methyl ester (R09543, EC 2.1.1.197). Catalysed by malonyl-CoA O-methyltransferase: Dd703_2440.
2. Malonyl-[acp] methyl ester => 3-Ketoglutaryl-[acp] methyl ester. Malonyl-[acp] methyl ester + Malonyl-[acyl-carrier protein] <=> 3-Ketoglutaryl-[acp] methyl ester + CO2 + Acyl-carrier protein (R10115, EC 2.3.1.179, 2.3.1.41). Catalysed by 3-oxoacyl-[acyl-carrier-protein] synthase I: Dd703_2585; 3-oxoacyl-[acyl-carrier-protein] synthase II: Dd703_1589.
3. 3-Ketoglutaryl-[acp] methyl ester => 3-Hydroxyglutaryl-[acp] methyl ester. 3-Ketoglutaryl-[acp] methyl ester + NADPH + H+ <=> 3-Hydroxyglutaryl-[acp] methyl ester + NADP+ (R10116, EC 1.1.1.100). Catalysed by 3-oxoacyl-[acyl-carrier protein] reductase: Dd703_0684, Dd703_1587, Dd703_1811.
4. 3-Hydroxyglutaryl-[acp] methyl ester => Enoylglutaryl-[acp] methyl ester. 3-Hydroxyglutaryl-[acp] methyl ester <=> Enoylglutaryl-[acp] methyl ester + H2O (R10117, EC 4.2.1.59). Catalysed by 3-hydroxyacyl-[acyl-carrier-protein] dehydratase: Dd703_2969.
5. Enoylglutaryl-[acp] methyl ester => Glutaryl-[acp] methyl ester. Enoylglutaryl-[acp] methyl ester + NADPH + H+ <=> Glutaryl-[acp] methyl ester + NADP+ (R10118, EC 1.3.1.10). Catalysed by enoyl-[acyl-carrier protein] reductase I: Dd703_1713.
6. Glutaryl-[acp] methyl ester => 3-Ketopimeloyl-[acp] methyl ester. Glutaryl-[acp] methyl ester + Malonyl-[acyl-carrier protein] <=> 3-Ketopimeloyl-[acp] methyl ester + CO2 + Acyl-carrier protein (R10119, EC 2.3.1.179, 2.3.1.41). Catalysed by 3-oxoacyl-[acyl-carrier-protein] synthase I: Dd703_2585; 3-oxoacyl-[acyl-carrier-protein] synthase II: Dd703_1589.
7. 3-Ketopimeloyl-[acp] methyl ester => 3-Hydroxypimeloyl-[acp] methyl ester. 3-Ketopimeloyl-[acp] methyl ester + NADPH + H+ <=> 3-Hydroxypimeloyl-[acp] methyl ester + NADP+ (R10120, EC 1.1.1.100). Catalysed by 3-oxoacyl-[acyl-carrier protein] reductase: Dd703_0684, Dd703_1587, Dd703_1811.
8. 3-Hydroxypimeloyl-[acp] methyl ester => Enoylpimeloyl-[acp] methyl ester. 3-Hydroxypimeloyl-[acp] methyl ester <=> Enoylpimeloyl-[acp] methyl ester + H2O (R10121, EC 4.2.1.59). Catalysed by 3-hydroxyacyl-[acyl-carrier-protein] dehydratase: Dd703_2969.
9. Enoylpimeloyl-[acp] methyl ester => Pimeloyl-[acyl-carrier protein] methyl ester. Enoylpimeloyl-[acp] methyl ester + NADPH + H+ <=> Pimeloyl-[acyl-carrier protein] methyl ester + NADP+ (R10122, EC 1.3.1.10). Catalysed by enoyl-[acyl-carrier protein] reductase I: Dd703_1713.
10. Pimeloyl-[acyl-carrier protein] methyl ester => Pimeloyl-[acyl-carrier protein]. Pimeloyl-[acyl-carrier protein] methyl ester + H2O <=> Pimeloyl-[acyl-carrier protein] + Methanol (R09725, EC 3.1.1.85). Catalysed by pimeloyl-[acyl-carrier protein] methyl ester esterase: Dd703_0318.

Riboflavin biosynthesis, plants and bacteria, GTP => riboflavin/FMN/FAD (module M00125, complete in this genome)
1. GTP => 2,5-Diamino-6-(5-phospho-D-ribosylamino)pyrimidin-4(3H)-one. GTP + 4 H2O <=> Formate + 2,5-Diamino-6-(5-phospho-D-ribosylamino)pyrimidin-4(3H)-one + 2 Orthophosphate (R00425, EC 3.5.4.25). Catalysed by GTP cyclohydrolase II: Dd703_1699.
2. 2,5-Diamino-6-(5-phospho-D-ribosylamino)pyrimidin-4(3H)-one => 5-Amino-6-(5'-phosphoribosylamino)uracil. 2,5-Diamino-6-(5-phospho-D-ribosylamino)pyrimidin-4(3H)-one + H2O <=> 5-Amino-6-(5'-phosphoribosylamino)uracil + Ammonia (R03459, EC 3.5.4.26). Catalysed by diaminohydroxyphosphoribosylaminopyrimidine deaminase / 5-amino-6-(5-phosphoribosylamino)uracil reductase: Dd703_2899.
3. 5-Amino-6-(5'-phosphoribosylamino)uracil => 5-Amino-6-(5'-phospho-D-ribitylamino)uracil. 5-Amino-6-(5'-phospho-D-ribitylamino)uracil + NADP+ <=> 5-Amino-6-(5'-phosphoribosylamino)uracil + NADPH + H+ (R03458, EC 1.1.1.193). Catalysed by diaminohydroxyphosphoribosylaminopyrimidine deaminase / 5-amino-6-(5-phosphoribosylamino)uracil reductase: Dd703_2899.
4. 5-Amino-6-(5'-phospho-D-ribitylamino)uracil => 5-Amino-6-(1-D-ribitylamino)uracil. 5-Amino-6-(5'-phospho-D-ribitylamino)uracil + H2O <=> 5-Amino-6-(1-D-ribitylamino)uracil + Orthophosphate (R07280, EC 3.1.3.104). Catalysed by FMN hydrolase / 5-amino-6-(5-phospho-D-ribitylamino)uracil phosphatase: Dd703_0235.
5. New starting compound: D-Ribulose 5-phosphate => L-3,4-Dihydroxybutan-2-one 4-phosphate. D-Ribulose 5-phosphate <=> L-3,4-Dihydroxybutan-2-one 4-phosphate + Formate (R07281, EC 4.1.99.12). Catalysed by 3,4-dihydroxy 2-butanone 4-phosphate synthase: Dd703_3185.
6. 5-Amino-6-(1-D-ribitylamino)uracil + L-3,4-Dihydroxybutan-2-one 4-phosphate => 6,7-Dimethyl-8-(D-ribityl)lumazine. 5-Amino-6-(1-D-ribitylamino)uracil + L-3,4-Dihydroxybutan-2-one 4-phosphate <=> 6,7-Dimethyl-8-(D-ribityl)lumazine + 2 H2O + Orthophosphate (R04457, EC 2.5.1.78). Catalysed by 6,7-dimethyl-8-ribityllumazine synthase: Dd703_2898.
7. 6,7-Dimethyl-8-(D-ribityl)lumazine => Riboflavin. 2 6,7-Dimethyl-8-(D-ribityl)lumazine <=> Riboflavin + 5-Amino-6-(1-D-ribitylamino)uracil (R00066, EC 2.5.1.9). Catalysed by riboflavin synthase: Dd703_1681.
8. Riboflavin => FMN. ATP + Riboflavin <=> ADP + FMN (R00549, EC 2.7.1.26). Catalysed by riboflavin kinase / FMN adenylyltransferase: Dd703_0586.
9. FMN => FAD. ATP + FMN <=> Diphosphate + FAD (R00161, EC 2.7.7.2). Catalysed by riboflavin kinase / FMN adenylyltransferase: Dd703_0586.

Menaquinone biosynthesis, chorismate (+ polyprenyl-PP) => menaquinol (module M00116, complete in this genome)
1. Chorismate <=> Isochorismate (R01717, EC 5.4.4.2). Catalysed by menaquinone-specific isochorismate synthase: Dd703_1044.
2. Isochorismate => 2-Succinyl-5-enolpyruvyl-6-hydroxy-3-cyclohexene-1-carboxylate. Isochorismate + 2-Oxoglutarate <=> 2-Succinyl-5-enolpyruvyl-6-hydroxy-3-cyclohexene-1-carboxylate + CO2 (R08165, EC 2.2.1.9). Catalysed by 2-succinyl-5-enolpyruvyl-6-hydroxy-3-cyclohexene-1-carboxylate synthase: Dd703_1045.
3. 2-Succinyl-5-enolpyruvyl-6-hydroxy-3-cyclohexene-1-carboxylate => (1R,6R)-6-Hydroxy-2-succinylcyclohexa-2,4-diene-1-carboxylate. 2-Succinyl-5-enolpyruvyl-6-hydroxy-3-cyclohexene-1-carboxylate <=> (1R,6R)-6-Hydroxy-2-succinylcyclohexa-2,4-diene-1-carboxylate + Pyruvate (R08166, EC 4.2.99.20). Catalysed by 2-succinyl-6-hydroxy-2,4-cyclohexadiene-1-carboxylate synthase: Dd703_1046.
4. (1R,6R)-6-Hydroxy-2-succinylcyclohexa-2,4-diene-1-carboxylate => 2-Succinylbenzoate. 2-Succinylbenzoate + H2O <=> (1R,6R)-6-Hydroxy-2-succinylcyclohexa-2,4-diene-1-carboxylate (R04031, EC 4.2.1.113). Catalysed by o-succinylbenzoate synthase: Dd703_1048, Dd703_3234.
5. 2-Succinylbenzoate => 2-Succinylbenzoyl-CoA. ATP + 2-Succinylbenzoate + CoA <=> AMP + Diphosphate + 2-Succinylbenzoyl-CoA (R04030, EC 6.2.1.26). Catalysed by o-succinylbenzoate---CoA ligase: Dd703_1049.
6. 2-Succinylbenzoyl-CoA => 1,4-Dihydroxy-2-naphthoyl-CoA. 2-Succinylbenzoyl-CoA <=> 1,4-Dihydroxy-2-naphthoyl-CoA + H2O (R07263, EC 4.1.3.36). Catalysed by naphthoate synthase: Dd703_1047.
7. 1,4-Dihydroxy-2-naphthoyl-CoA => 1,4-Dihydroxy-2-naphthoate. 1,4-Dihydroxy-2-naphthoyl-CoA + H2O <=> 1,4-Dihydroxy-2-naphthoate + CoA (R07262, EC 3.1.2.28). Catalysed by 1,4-dihydroxy-2-naphthoyl-CoA hydrolase: Dd703_1486, Dd703_1660.
8. 1,4-Dihydroxy-2-naphthoate + all-trans-Polyprenyl diphosphate => Demethylmenaquinol. all-trans-Polyprenyl diphosphate + 1,4-Dihydroxy-2-naphthoate <=> Demethylmenaquinol + Diphosphate + CO2 (R10757, EC 2.5.1.74). Catalysed by 1,4-dihydroxy-2-naphthoate polyprenyltransferase: Dd703_3799.
9. Demethylmenaquinol => Menaquinol. Demethylmenaquinol + S-Adenosyl-L-methionine <=> Menaquinol + S-Adenosyl-L-homocysteine (R09736, EC 2.1.1.163). Catalysed by demethylmenaquinone methyltransferase / 2-methoxy-6-polyprenyl-1,4-benzoquinol methylase: Dd703_3763.

Ubiquinone biosynthesis, prokaryotes, chorismate (+ polyprenyl-PP) => ubiquinol (module M00117, complete in this genome)
1. Chorismate <=> 4-Hydroxybenzoate. 4-Hydroxybenzoate + Pyruvate <=> Chorismate (R01302, EC 4.1.3.40). Catalysed by chorismate lyase: Dd703_3402.
2. 4-Hydroxybenzoate + all-trans-Polyprenyl diphosphate => 4-Hydroxy-3-polyprenylbenzoate. all-trans-Polyprenyl diphosphate + 4-Hydroxybenzoate <=> 4-Hydroxy-3-polyprenylbenzoate + Diphosphate (R05000, EC 2.5.1.39). Catalysed by 4-hydroxybenzoate polyprenyltransferase: Dd703_3401.
3. 4-Hydroxy-3-polyprenylbenzoate => 2-Polyprenylphenol. 2-Polyprenylphenol + CO2 <=> 4-Hydroxy-3-polyprenylbenzoate (R04985, EC 4.1.1.98). Catalysed by 4-hydroxy-3-polyprenylbenzoate decarboxylase: Dd703_3754; flavin prenyltransferase: Dd703_2569.
4. 2-Polyprenylphenol => 2-Polyprenyl-6-hydroxyphenol. 2-Polyprenylphenol + NADPH + H+ + Oxygen <=> 2-Polyprenyl-6-hydroxyphenol + NADP+ + H2O (R08768, EC 1.14.13.240). Catalysed by 2-polyprenylphenol 6-hydroxylase: Dd703_3477.
5. 2-Polyprenyl-6-hydroxyphenol => 2-Polyprenyl-6-methoxyphenol. 2-Polyprenyl-6-hydroxyphenol + S-Adenosyl-L-methionine <=> 2-Polyprenyl-6-methoxyphenol + S-Adenosyl-L-homocysteine (R08769, EC 2.1.1.222). Catalysed by 2-polyprenyl-6-hydroxyphenyl methylase / 3-demethylubiquinone-9 3-methyltransferase: Dd703_1038.
6. 2-Polyprenyl-6-methoxyphenol => 2-Methoxy-6-all-trans-polyprenyl-1,4-benzoquinol. 2-Polyprenyl-6-methoxyphenol + Oxygen <=> 2-Methoxy-6-all-trans-polyprenyl-1,4-benzoquinol + H2O (R12658, EC 1.14.13.-). Catalysed by 2-octaprenyl-6-methoxyphenol hydroxylase: Dd703_3476.
7. 2-Methoxy-6-all-trans-polyprenyl-1,4-benzoquinol => 5-Methoxy-2-methyl-3-(all-trans-polyprenyl)benzene-1,4-diol. S-Adenosyl-L-methionine + 2-Methoxy-6-all-trans-polyprenyl-1,4-benzoquinol <=> S-Adenosyl-L-homocysteine + 5-Methoxy-2-methyl-3-(all-trans-polyprenyl)benzene-1,4-diol (R09737, EC 2.1.1.201). Catalysed by demethylmenaquinone methyltransferase / 2-methoxy-6-polyprenyl-1,4-benzoquinol methylase: Dd703_3763.
8. 5-Methoxy-2-methyl-3-(all-trans-polyprenyl)benzene-1,4-diol => 3-Demethylubiquinol. 5-Methoxy-2-methyl-3-(all-trans-polyprenyl)benzene-1,4-diol + Reduced acceptor + Oxygen <=> 3-Demethylubiquinol + Acceptor + H2O (R12067, EC 1.14.99.60). Catalysed by 3-demethoxyubiquinol 3-hydroxylase: Dd703_1109.
9. 3-Demethylubiquinol => Ubiquinol. S-Adenosyl-L-methionine + 3-Demethylubiquinol <=> S-Adenosyl-L-homocysteine + Ubiquinol (R12657, EC 2.1.1.64). Catalysed by 2-polyprenyl-6-hydroxyphenyl methylase / 3-demethylubiquinone-9 3-methyltransferase: Dd703_1038.

Tetrahydrofolate biosynthesis, GTP => THF (module M00126, complete in this genome)
1. GTP => Formamidopyrimidine nucleoside triphosphate. GTP + H2O <=> Formamidopyrimidine nucleoside triphosphate (R00428, EC 3.5.4.16). Catalysed by GTP cyclohydrolase IA: Dd703_2306.
2. Formamidopyrimidine nucleoside triphosphate => 2,5-Diaminopyrimidine nucleoside triphosphate. Formamidopyrimidine nucleoside triphosphate + H2O <=> 2,5-Diaminopyrimidine nucleoside triphosphate + Formate (R05046, EC 3.5.4.16). Catalysed by GTP cyclohydrolase IA: Dd703_2306.
3. 2,5-Diaminopyrimidine nucleoside triphosphate <=> 2,5-Diamino-6-(5'-triphosphoryl-3',4'-trihydroxy-2'-oxopentyl)-amino-4-oxopyrimidine (R05048, EC 3.5.4.16). Catalysed by GTP cyclohydrolase IA: Dd703_2306.
4. 2,5-Diamino-6-(5'-triphosphoryl-3',4'-trihydroxy-2'-oxopentyl)-amino-4-oxopyrimidine => 7,8-Dihydroneopterin 3'-triphosphate. 7,8-Dihydroneopterin 3'-triphosphate + H2O <=> 2,5-Diamino-6-(5'-triphosphoryl-3',4'-trihydroxy-2'-oxopentyl)-amino-4-oxopyrimidine (R04639, EC 3.5.4.16). Catalysed by GTP cyclohydrolase IA: Dd703_2306.
5. 7,8-Dihydroneopterin 3'-triphosphate => Dihydroneopterin phosphate. 7,8-Dihydroneopterin 3'-triphosphate + H2O <=> Dihydroneopterin phosphate + Diphosphate (R04638, EC 3.6.1.67). Catalysed by dihydroneopterin triphosphate diphosphatase: Dd703_0969, Dd703_2159.
6. Dihydroneopterin phosphate => 7,8-Dihydroneopterin. Reaction R04621. No gene is listed for this step.
Alternative to steps 5-6: 7,8-Dihydroneopterin 3'-triphosphate => 7,8-Dihydroneopterin. 7,8-Dihydroneopterin 3'-triphosphate + 3 H2O <=> 7,8-Dihydroneopterin + 3 Orthophosphate (R04620, EC 3.1.3.1). Catalysed by alkaline phosphatase: Dd703_3809.
7. 7,8-Dihydroneopterin => 6-(Hydroxymethyl)-7,8-dihydropterin. 7,8-Dihydroneopterin <=> Glycolaldehyde + 6-(Hydroxymethyl)-7,8-dihydropterin (R03504, EC 4.1.2.25). Catalysed by 7,8-dihydroneopterin aldolase/epimerase/oxygenase: Dd703_0828.
8. 6-(Hydroxymethyl)-7,8-dihydropterin => 6-Hydroxymethyl-7,8-dihydropterin diphosphate. ATP + 6-(Hydroxymethyl)-7,8-dihydropterin <=> AMP + 6-Hydroxymethyl-7,8-dihydropterin diphosphate (R03503, EC 2.7.6.3). Catalysed by 2-amino-4-hydroxy-6-hydroxymethyldihydropteridine diphosphokinase: Dd703_2822.
9. From the product of step 7: 6-(Hydroxymethyl)-7,8-dihydropterin => Dihydropteroate. 6-(Hydroxymethyl)-7,8-dihydropterin + 4-Aminobenzoate <=> Dihydropteroate + H2O (R03066, EC 2.5.1.15). Catalysed by dihydropteroate synthase: Dd703_3351.
10. From the product of step 8: 6-Hydroxymethyl-7,8-dihydropterin diphosphate => Dihydropteroate. 6-Hydroxymethyl-7,8-dihydropterin diphosphate + 4-Aminobenzoate <=> Diphosphate + Dihydropteroate (R03067, EC 2.5.1.15). Catalysed by dihydropteroate synthase: Dd703_3351.
11. Dihydropteroate => Dihydrofolate. ATP + Dihydropteroate + L-Glutamate <=> ADP + Orthophosphate + Dihydrofolate (R02237, EC 6.3.2.12, 6.3.2.17). Catalysed by dihydrofolate synthase / folylpolyglutamate synthase: Dd703_2573.
12. Dihydrofolate <=> Tetrahydrofolate. Tetrahydrofolate + NAD+ <=> Dihydrofolate + NADH + H+ (R00936, EC 1.5.1.3). Catalysed by dihydrofolate reductase: Dd703_0599. Alternatively: Tetrahydrofolate + NADP+ <=> Dihydrofolate + NADPH + H+ (R00939, EC 1.5.1.3). Catalysed by dihydrofolate reductase: Dd703_0599.

Thiamine biosynthesis, prokaryotes, AIR (+ DXP/tyrosine) => TMP/TPP (module M00127, complete in this genome)
1. Sulfur-carrier protein => Adenylyl-[sulfur-carrier protein]. Sulfur-carrier protein + ATP <=> Adenylyl-[sulfur-carrier protein] + Diphosphate (R07459, EC 2.7.7.73). Catalysed by sulfur carrier protein ThiS adenylyltransferase: Dd703_3717.
2. Adenylyl-[sulfur-carrier protein] => Thiocarboxy-[sulfur-carrier protein]. [Enzyme]-S-sulfanylcysteine + Adenylyl-[sulfur-carrier protein] + Reduced acceptor <=> AMP + Thiocarboxy-[sulfur-carrier protein] + [Enzyme]-cysteine + Acceptor (R07461, EC 2.8.1.4). Catalysed by tRNA uracil 4-sulfurtransferase: Dd703_2891.
3. New starting compound: L-Tyrosine => Iminoglycine. L-Tyrosine + S-Adenosyl-L-methionine + Reduced acceptor <=> Iminoglycine + 4-Cresol + 5'-Deoxyadenosine + L-Methionine + Acceptor (R10246, EC 4.1.99.19). Catalysed by 2-iminoacetate synthase: Dd703_3720.
4. 1-Deoxy-D-xylulose 5-phosphate + Iminoglycine + Thiocarboxy-[sulfur-carrier protein] => 2-[(2R,5Z)-2-Carboxy-4-methylthiazol-5(2H)-ylidene]ethyl phosphate. 1-Deoxy-D-xylulose 5-phosphate + Iminoglycine + Thiocarboxy-[sulfur-carrier protein] <=> 2-[(2R,5Z)-2-Carboxy-4-methylthiazol-5(2H)-ylidene]ethyl phosphate + Sulfur-carrier protein + 2 H2O (R10247, EC 2.8.1.10). Catalysed by thiazole synthase: Dd703_3719.
5. 2-[(2R,5Z)-2-Carboxy-4-methylthiazol-5(2H)-ylidene]ethyl phosphate => 2-(2-Carboxy-4-methylthiazol-5-yl)ethyl phosphate. Reaction R09977. No gene is listed for this step.
6. New starting compound: Aminoimidazole ribotide => 4-Amino-2-methyl-5-(phosphooxymethyl)pyrimidine. Aminoimidazole ribotide + S-Adenosyl-L-methionine <=> 4-Amino-2-methyl-5-(phosphooxymethyl)pyrimidine + 5'-Deoxyadenosine + L-Methionine + Formate + CO (R03472, EC 4.1.99.17). Catalysed by phosphomethylpyrimidine synthase: Dd703_3715.
7. 4-Amino-2-methyl-5-(phosphooxymethyl)pyrimidine => 4-Amino-5-hydroxymethyl-2-methylpyrimidine diphosphate. ATP + 4-Amino-2-methyl-5-(phosphooxymethyl)pyrimidine <=> ADP + 4-Amino-5-hydroxymethyl-2-methylpyrimidine diphosphate (R04509, EC 2.7.4.7). Catalysed by hydroxymethylpyrimidine/phosphomethylpyrimidine kinase: Dd703_2711.
8. 4-Amino-5-hydroxymethyl-2-methylpyrimidine diphosphate + 2-(2-Carboxy-4-methylthiazol-5-yl)ethyl phosphate => Thiamin monophosphate. 4-Amino-5-hydroxymethyl-2-methylpyrimidine diphosphate + 2-(2-Carboxy-4-methylthiazol-5-yl)ethyl phosphate <=> Thiamin monophosphate + Diphosphate + CO2 (R10712, EC 2.5.1.3). Catalysed by thiamine-phosphate pyrophosphorylase: Dd703_3716.
9. Thiamin monophosphate => Thiamin diphosphate. ATP + Thiamin monophosphate <=> ADP + Thiamin diphosphate (R00617, EC 2.7.4.16). Catalysed by thiamine-monophosphate kinase: Dd703_2896.

Siroheme biosynthesis, glutamyl-tRNA => siroheme (module M00846, complete in this genome)
1. L-Glutamyl-tRNA(Glu) => (S)-4-Amino-5-oxopentanoate. Reaction R04109 (Dd703_1855), as in step 2 of module M00121.
2. (S)-4-Amino-5-oxopentanoate => 5-Aminolevulinate. Reaction R02272 (Dd703_2811), as in step 3 of module M00121.
3. 5-Aminolevulinate => Porphobilinogen. Reaction R00036 (Dd703_3756), as in step 4 of module M00121.
4. Porphobilinogen => Hydroxymethylbilane. Reaction R00084 (Dd703_0228), as in step 5 of module M00121.
5. Hydroxymethylbilane => Uroporphyrinogen III. Reaction R03165 (Dd703_0227), as in step 6 of module M00121.
6. Uroporphyrinogen III => Precorrin 2. 2 S-Adenosyl-L-methionine + Uroporphyrinogen III <=> 2 S-Adenosyl-L-homocysteine + Precorrin 2 (R03194, EC 2.1.1.107). Catalysed by uroporphyrin-III C-methyltransferase / precorrin-2 dehydrogenase / sirohydrochlorin ferrochelatase: Dd703_0861; uroporphyrin-III C-methyltransferase: Dd703_2492; uroporphyrin-III C-methyltransferase: Dd703_0226.
7. Precorrin 2 => Sirohydrochlorin. Precorrin 2 + NAD+ <=> Sirohydrochlorin + NADH + H+ (R03947, EC 1.3.1.76). Catalysed by uroporphyrin-III C-methyltransferase / precorrin-2 dehydrogenase / sirohydrochlorin ferrochelatase: Dd703_0861.
8. Sirohydrochlorin => Siroheme. Siroheme + 2 H+ <=> Fe2+ + Sirohydrochlorin (R02864, EC 4.99.1.4). Catalysed by uroporphyrin-III C-methyltransferase / precorrin-2 dehydrogenase / sirohydrochlorin ferrochelatase: Dd703_0861.

Ubiquinone biosynthesis, O2-independent, prokaryotes, chorismate (+ polyprenyl-PP) => ubiquinol (module M00989, complete in this genome)
1. Chorismate <=> 4-Hydroxybenzoate. Reaction R01302 (Dd703_3402), as in step 1 of module M00117.
2. 4-Hydroxybenzoate + all-trans-Polyprenyl diphosphate => 4-Hydroxy-3-polyprenylbenzoate. Reaction R05000 (Dd703_3401), as in step 2 of module M00117.
3. 4-Hydroxy-3-polyprenylbenzoate => 2-Polyprenylphenol. Reaction R04985 (Dd703_3754, Dd703_2569), as in step 3 of module M00117.
4. 2-Polyprenylphenol => 2-Polyprenyl-6-hydroxyphenol. 2-Polyprenylphenol + Prephenate + Acceptor <=> 2-Polyprenyl-6-hydroxyphenol + Phenylpyruvate + CO2 + Reduced acceptor (R13439, EC 1.97.1.15). Catalysed by 2-(all-trans-polyprenyl)phenol 6-hydroxylase (prephenate) UbiU: Dd703_3337; 2-(all-trans-polyprenyl)phenol 6-hydroxylase (prephenate) UbiV: Dd703_3338.
5. 2-Polyprenyl-6-hydroxyphenol => 2-Polyprenyl-6-methoxyphenol. Reaction R08769 (Dd703_1038), as in step 5 of module M00117.
6. 2-Polyprenyl-6-methoxyphenol => 2-Methoxy-6-all-trans-polyprenyl-1,4-benzoquinol. 2-Polyprenyl-6-methoxyphenol + Prephenate + Acceptor <=> 2-Methoxy-6-all-trans-polyprenyl-1,4-benzoquinol + Phenylpyruvate + CO2 + Reduced acceptor (R13440, EC 1.97.1.15). Catalysed by 2-(all-trans-polyprenyl)phenol 6-hydroxylase (prephenate) UbiU: Dd703_3337; 2-(all-trans-polyprenyl)phenol 6-hydroxylase (prephenate) UbiV: Dd703_3338.
